BF_SR_Cellulose (itsamit/BovineGut): Fructose and mannose metabolism
Organism: an organism or community that the file does not name
18 reactions and 21 genes.
The model file names no subsystems; reactions are grouped by the subsystem or pathway that their identifiers have in BiGG, VMH, KEGG or MetaCyc, so a group may be only a fragment of its pathway.

reaction | equation | compartment | EC | gene rule | PMID
rxn01492_c0sr: ATP:D-fructose-1-phosphate 6-phosphotransferase | ATP + D-fructose-1-phosphate <-> ADP + H+ + D-fructose-1,6-bisphosphate | c0sr | 2.7.1.56 | (unknown gene and (fig|6666666.1104745.peg.1923)) or fig|6666666.1104745.peg.921 | -
rxn02262_c0sr: ATP:6-deoxy-L-galactose 1-phosphotransferase | L-Fucose + ATP <-> L-Fucose 1-phosphate + ADP + H+ | c0sr | 2.7.1.52 | fig|6666666.1104745.peg.1923 | -
rxn01870_c0sr: D-Fructose 1-phosphate D-glyceraldehyde-3-phosphate-lyase | D-fructose-1-phosphate <-> D-Glyceraldehyde + Glycerone-phosphate | c0sr | 4.1.2.13 | fig|6666666.1104745.peg.2557 | -
rxn01621_c0sr: L-Rhamnulose-1-phosphate lactaldehyde-lyase | L-Rhamnulose 1-phosphate <-> L-Lactaldehyde + Glycerone-phosphate | c0sr | 4.1.2.19 | fig|6666666.1104745.peg.933 | -
rxn01761_c0sr: L-Rhamnose ketol-isomerase | L-Rhamnose <-> L-Rhamnulose | c0sr | 5.3.1.14 | fig|6666666.1104745.peg.934 or fig|6666666.1104745.peg.934 | -
rxn02161_c0sr: ATP:L-rhamnulose 1-phosphotransferase | L-Rhamnulose + ATP <-> L-Rhamnulose 1-phosphate + ADP + H+ | c0sr | 2.7.1.5 | fig|6666666.1104745.peg.935 | -
rxn01329_c0sr: D-Mannose 6-phosphate 1,6-phosphomutase | D-mannose-6-phosphate <-> D-Mannose1-phosphate | c0sr | 5.4.2.8 | fig|6666666.1104745.peg.1902 or fig|6666666.1104745.peg.2042 | -
rxn00640_c0sr: GDP:D-mannose-1-phosphate guanylyltransferase | D-Mannose1-phosphate + GDP <-> GDP-mannose + Phosphate | c0sr | 2.7.7.22 | fig|6666666.1104745.peg.372 or fig|6666666.1104745.peg.372 | -
rxn00642_c0bf: GDP mannose 4 6 hydro lyase GDP 4 dehydro 6 deoxy D mannose forming | GDP-mannose -> GDP-4-dehydro-D-rhamnose + H2O | c0bf | 4.2.1.47 | fig|6666666.1032887.peg.2072 | -
rxn03962_c0bf: GDP-L-fucose:NADP+ 4-oxidoreductase (3,5-epimerizing) | GDP-L-fucose + NADP <-> NADPH + H+ + GDP-4-dehydro-D-rhamnose | c0bf | 1.1.1.271 | fig|6666666.1032887.peg.2071 | -
rxn01492_c0bf: ATP:D-fructose-1-phosphate 6-phosphotransferase | ATP + D-fructose-1-phosphate <-> ADP + H+ + D-fructose-1,6-bisphosphate | c0bf | 2.7.1.56 | ((fig|6666666.1032887.peg.599) and unknown gene) or fig|6666666.1032887.peg.824 | -
rxn08118_c0bf: D allulose 6 phosphate 3 epimerase | Allulose 6-phosphate <-> H+ + D-fructose-6-phosphate | c0bf | 5.1.3.- | fig|6666666.1032887.peg.2914 | -
rxn02262_c0bf: ATP:6-deoxy-L-galactose 1-phosphotransferase | L-Fucose + ATP <-> L-Fucose 1-phosphate + ADP + H+ | c0bf | 2.7.1.52 | fig|6666666.1032887.peg.599 | -
rxn01870_c0bf: D-Fructose 1-phosphate D-glyceraldehyde-3-phosphate-lyase | D-fructose-1-phosphate <-> D-Glyceraldehyde + Glycerone-phosphate | c0bf | 4.1.2.13 | fig|6666666.1032887.peg.2882 or fig|6666666.1032887.peg.2566 | -
rxn01621_c0bf: L-Rhamnulose-1-phosphate lactaldehyde-lyase | L-Rhamnulose 1-phosphate <-> Glycerone-phosphate + L-Lactaldehyde | c0bf | 4.1.2.19 | fig|6666666.1032887.peg.519 or fig|6666666.1032887.peg.1996 | -
rxn01761_c0bf: L-Rhamnose ketol-isomerase | L-Rhamnose <-> L-Rhamnulose | c0bf | 5.3.1.14 | fig|6666666.1032887.peg.517 or fig|6666666.1032887.peg.517 | -
rxn02161_c0bf: ATP:L-rhamnulose 1-phosphotransferase | L-Rhamnulose + ATP <-> L-Rhamnulose 1-phosphate + ADP + H+ | c0bf | 2.7.1.5 | fig|6666666.1032887.peg.516 | -
rxn01329_c0bf: D-Mannose 6-phosphate 1,6-phosphomutase | D-mannose-6-phosphate <-> D-Mannose1-phosphate | c0bf | 5.4.2.8 | fig|6666666.1032887.peg.2827 | -